Lysine biosynthesis in Candidatus Portiera aleyrodidarum BT-B-HRs
Subsystem of Path2Models BMID000000142507, a genome-scale metabolic model of Candidatus Portiera aleyrodidarum BT-B-HRs. It holds 8 reactions and 7 genes.
The model assigns no subsystems; reactions are grouped by the KEGG pathway of their KEGG reaction, so a group may be only a fragment of its pathway. Arrows are two-way because the pipeline did not curate directions.

reaction | equation | compartment | EC | gene rule | PMID
ATP:L-aspartate 4-phosphotransferase | ATP + L-aspartate(1-) <=> 4-phosphonato-L-aspartic acid(2-) + ADP | intracellular | 2.7.2.4 | B186_RS01160 [B186_231] | -
L-Aspartate-4-semialdehyde:NADP+ oxidoreductase (phosphorylating) | H(+) + 4-phosphonato-L-aspartic acid(2-) + NADPH <=> L-aspartate 4-semialdehyde + NADP(+) + phosphate | intracellular | 1.2.1.11 | asd [B186_038] | -
L-Homoserine:NAD+ oxidoreductase | H(+) + NADH(2-) + L-aspartate 4-semialdehyde <=> L-homoserine zwitterion + NAD(+) | intracellular | 1.1.1.3 | B186_RS01455 [B186_293] | -
L-homoserine:NADP+ oxidoreductase | H(+) + L-aspartate 4-semialdehyde + NADPH <=> L-homoserine zwitterion + NADP(+) | intracellular | 1.1.1.3 | B186_RS01455 [B186_293] | -
L-aspartate-4-semialdehyde hydro-lyase [adding pyruvate and cyclizing; (2S,4S)-4-hydroxy-2,3,4,5-tetrahydrodipicolinate-forming] | pyruvate + L-aspartate 4-semialdehyde <=> H(+) + H2O + (4S)-4-hydroxy-2,3,4,5-tetrahydro-(2S)-dipicolinate | intracellular | 4.3.3.-, 4.3.3.7 | dapA [B186_152] | -
Succinyl-CoA:2,3,4,5-tetrahydropyridine-2,6-dicarboxylate N-succinyltransferase | H2O + (S)-2,3,4,5-tetrahydrodipicolinate(2-) + succinyl-CoA(5-) <=> CoA + L-2-succinylamino-6-oxoheptanedioate(3-) | intracellular | 2.3.1.117 | B186_RS00915 [B186_183] | -
N-Succinyl-L-2,6-diaminoheptanedioate:2-oxoglutarate amino-transferase | L-2-succinylamino-6-oxoheptanedioate(3-) + L-glutamate <=> N-(3-carboxylatopropionyl)-LL-2,6-diaminopimelate(2-) + 2-oxoglutarate | intracellular | 2.6.1.17 | B186_RS01205 [B186_240] | -
N-Succinyl-LL-2,6-diaminoheptanedioate amidohydrolase | succinate(2-) + (2S,6S)-2,6-diaminopimelic acid dizwitterion <=> N-(3-carboxylatopropionyl)-LL-2,6-diaminopimelate(2-) + H2O | intracellular | 3.5.1.18 | dapE [B186_184] | -

Genes: B186_RS01160, asd, B186_RS01455, dapA, B186_RS00915, B186_RS01205, dapE